Phosphatidylinositol signaling system in Saccharomyces cerevisiae S288C
Subsystem of The Consensus Genome-Scale Metabolic Model of Yeast (hongzhonglu/AlphaGEM), a genome-scale metabolic model of Saccharomyces cerevisiae S288C. It holds 4 reactions and 1 gene.

1. 4PP-IP5 pyrophosphorylation to 4,5-PP2-IP4, EC 2.7.4.21
   4-diphospho-1D-myo-inositol pentakisphosphate + ATP + H+ -> 4,5-bis(diphospho)-1D-myo-inositol tetrakisphosphate + ADP  (cytoplasm)
   Genes: KCS1 [YDR017C]
   Evidence: PMID 17412958
   Note: model.S(601,57) curated (PR #222) | model.S(610,57) curated (PR #222)

2. 5-diphosphoinositol-1,2,3,4,6-pentakisphosphate synthase, EC 2.7.4.21
   ATP + myo-inositol hexakisphosphate -> 5-diphospho-1D-myo-inositol pentakisphosphate + ADP  (cytoplasm)
   Genes: KCS1 [YDR017C]
   Evidence: PMID 11956213
   Note: model.S(601,66) curated (PR #222)

3. 6PP-IP5 pyrophosphorylation to 5,6-PP2-IP4, EC 2.7.4.21
   6-diphospho-1D-myo-inositol pentakisphosphate + ATP + H+ -> 5,6-bis(diphospho)-1D-myo-inositol tetrakisphosphate + ADP  (cytoplasm)
   Genes: KCS1 [YDR017C]
   Evidence: PMID 17412958
   Note: alternative MetaNetX ID MNXR112453 (PR #220) | alternative KEGG ID R08964 (PR #220) | model.S(601,76) curated (PR #222) | model.S(610,76) curated (PR #222)

4. diphosphoinositol-1,3,4,6-tetrakisphosphate synthase, EC 2.7.4.21
   ATP + 2 H+ + myo-inositol 1,3,4,5,6-pentakisphosphate + 2 phosphate -> 5,6-bis(diphospho)-1D-myo-inositol tetrakisphosphate + ADP + 2 H2O  (cytoplasm)
   Genes: KCS1 [YDR017C]
   Evidence: PMID 11956213
   Note: model.S(601,315) curated (PR #222)